2-Oxocarboxylic acid metabolism - Tripterygium wilfordii (thunder duke vine)
KEGG pathway twl01210
Organism: Tripterygium wilfordii (thunder duke vine) (Eukaryotes > Plants > Eudicots > Bittersweet family)
Derived from the reference map by orthology, which does not show that the pathway is active here.
Class: Pathway map

Citrate cycle, first carbon oxidation, oxaloacetate => 2-oxoglutarate (module M00010, complete in this genome)
1) Oxaloacetate + Acetyl-CoA => Citrate. Citrate + CoA <=> Acetyl-CoA + H2O + Oxaloacetate (R00351, EC 2.3.3.1). Catalysed by citrate synthase: 119984604, 120002013, 120015053.
2) Citrate => Isocitrate. Citrate <=> cis-Aconitate + H2O (R01325, EC 4.2.1.3). Catalysed by aconitate hydratase: 119991200, 119999839, 120000080, 120012880. Then: Isocitrate <=> cis-Aconitate + H2O (R01900, EC 4.2.1.3). Catalysed by aconitate hydratase: 119991200, 119999839, 120000080, 120012880. Alternatively: Citrate <=> Isocitrate (R01324, EC 4.2.1.3). Catalysed by aconitate hydratase: 119991200, 119999839, 120000080, 120012880.
3) Isocitrate => 2-Oxoglutarate. Isocitrate + NADP+ <=> Oxalosuccinate + NADPH + H+ (R01899, EC 1.1.1.42). Catalysed by isocitrate dehydrogenase: 119987666, 119990235, 119991995, 119998084, 119999753. Then: Oxalosuccinate <=> 2-Oxoglutarate + CO2 (R00268, EC 1.1.1.42). Catalysed by isocitrate dehydrogenase: 119987666, 119990235, 119991995, 119998084, 119999753. Alternatively: Isocitrate + NADP+ <=> 2-Oxoglutarate + CO2 + NADPH + H+ (R00267, EC 1.1.1.42). Catalysed by isocitrate dehydrogenase: 119987666, 119990235, 119991995, 119998084, 119999753. Alternatively: Isocitrate + NAD+ <=> 2-Oxoglutarate + CO2 + NADH + H+ (R00709, EC 1.1.1.41). Catalysed by isocitrate dehydrogenase (NAD+): 119997252, 120012923, 120013843.

Valine/isoleucine biosynthesis, pyruvate => valine / 2-oxobutanoate => isoleucine (module M00019, complete in this genome)
1) Pyruvate => (S)-2-Acetolactate. (S)-2-Acetolactate + CO2 <=> 2 Pyruvate (R00226, EC 2.2.1.6). Catalysed by acetolactate synthase I/II/III large subunit: 119993038, 120009244, 120010740; acetolactate synthase I/III small subunit: 119981092, 119989387, 120007034.
2) (S)-2-Acetolactate => 3-Hydroxy-3-methyl-2-oxobutanoic acid. Reaction R05071. No gene is listed for this step.
3) 3-Hydroxy-3-methyl-2-oxobutanoic acid => (R)-2,3-Dihydroxy-3-methylbutanoate. Reaction R04440. No gene is listed for this step.
4) (R)-2,3-Dihydroxy-3-methylbutanoate => 3-Methyl-2-oxobutanoic acid. (R)-2,3-Dihydroxy-3-methylbutanoate <=> 3-Methyl-2-oxobutanoic acid + H2O (R04441, EC 4.2.1.9). Catalysed by dihydroxy-acid dehydratase: 120015712.
5) 3-Methyl-2-oxobutanoic acid <=> L-Valine. L-Valine + 2-Oxoglutarate <=> 3-Methyl-2-oxobutanoic acid + L-Glutamate (R01214, EC 2.6.1.42). Catalysed by branched-chain amino acid aminotransferase: 119987172, 119998666, 120008930, 120009023, 120011535, 120011537, 120011724.
6) New starting compound: 2-Oxobutanoate => (S)-2-Aceto-2-hydroxybutanoate. Pyruvate + 2-Oxobutanoate <=> (S)-2-Aceto-2-hydroxybutanoate + CO2 (R08648, EC 2.2.1.6). Catalysed by acetolactate synthase I/II/III large subunit: 119993038, 120009244, 120010740; acetolactate synthase I/III small subunit: 119981092, 119989387, 120007034.
7) (S)-2-Aceto-2-hydroxybutanoate => (R)-3-Hydroxy-3-methyl-2-oxopentanoate. Reaction R05069. No gene is listed for this step.
8) (R)-3-Hydroxy-3-methyl-2-oxopentanoate => (R)-2,3-Dihydroxy-3-methylpentanoate. Reaction R05068. No gene is listed for this step.
9) (R)-2,3-Dihydroxy-3-methylpentanoate => (S)-3-Methyl-2-oxopentanoic acid. (R)-2,3-Dihydroxy-3-methylpentanoate <=> (S)-3-Methyl-2-oxopentanoic acid + H2O (R05070, EC 4.2.1.9). Catalysed by dihydroxy-acid dehydratase: 120015712.
10) (S)-3-Methyl-2-oxopentanoic acid <=> L-Isoleucine. L-Isoleucine + 2-Oxoglutarate <=> (S)-3-Methyl-2-oxopentanoic acid + L-Glutamate (R02199, EC 2.6.1.42). Catalysed by branched-chain amino acid aminotransferase: 119987172, 119998666, 120008930, 120009023, 120011535, 120011537, 120011724.

Ornithine biosynthesis, glutamate => ornithine (module M00028, complete in this genome)
1) L-Glutamate => N-Acetyl-L-glutamate. Acetyl-CoA + L-Glutamate <=> CoA + N-Acetyl-L-glutamate (R00259, EC 2.3.1.1). Catalysed by glutamate N-acetyltransferase / amino-acid N-acetyltransferase: 119995196; amino-acid N-acetyltransferase: 120003358.
2) N-Acetyl-L-glutamate => N-Acetyl-L-glutamate 5-phosphate. ATP + N-Acetyl-L-glutamate <=> ADP + N-Acetyl-L-glutamate 5-phosphate (R02649, EC 2.7.2.8). Catalysed by acetylglutamate kinase: 120004020.
3) N-Acetyl-L-glutamate 5-phosphate => N-Acetyl-L-glutamate 5-semialdehyde. N-Acetyl-L-glutamate 5-semialdehyde + Orthophosphate + NADP+ <=> N-Acetyl-L-glutamate 5-phosphate + NADPH + H+ (R03443, EC 1.2.1.38). Catalysed by N-acetyl-gamma-glutamyl-phosphate reductase: 120001437.
4) N-Acetyl-L-glutamate 5-semialdehyde => N-Acetylornithine. N-Acetylornithine + 2-Oxoglutarate <=> N-Acetyl-L-glutamate 5-semialdehyde + L-Glutamate (R02283, EC 2.6.1.11). Catalysed by acetylornithine aminotransferase: 120011371.
5) N-Acetylornithine => L-Ornithine. N-Acetylornithine + H2O <=> Acetate + L-Ornithine (R00669, EC 3.5.1.14, 3.5.1.16). Catalysed by acetylornithine deacetylase: 119981435; aminoacylase: 119981547. Alternatively: N-Acetylornithine + L-Glutamate <=> L-Ornithine + N-Acetyl-L-glutamate (R02282, EC 2.3.1.35). Catalysed by glutamate N-acetyltransferase / amino-acid N-acetyltransferase: 119995196.

Leucine biosynthesis, 2-oxoisovalerate => 2-oxoisocaproate (module M00432, complete in this genome)
1) 3-Methyl-2-oxobutanoic acid + Acetyl-CoA => alpha-Isopropylmalate. alpha-Isopropylmalate + CoA <=> Acetyl-CoA + 3-Methyl-2-oxobutanoic acid + H2O (R01213, EC 2.3.3.13). Catalysed by 2-isopropylmalate synthase: 120001240, 120013720.
2) alpha-Isopropylmalate => (2R,3S)-3-Isopropylmalate. alpha-Isopropylmalate <=> 2-Isopropylmaleate + H2O (R03968, EC 4.2.1.33). Catalysed by 3-isopropylmalate/(R)-2-methylmalate dehydratase large subunit: 119997076, 120015762; 3-isopropylmalate/(R)-2-methylmalate dehydratase small subunit: 119987420, 120016546. Then: (2R,3S)-3-Isopropylmalate <=> 2-Isopropylmaleate + H2O (R04001, EC 4.2.1.33). Catalysed by 3-isopropylmalate/(R)-2-methylmalate dehydratase large subunit: 119997076, 120015762; 3-isopropylmalate/(R)-2-methylmalate dehydratase small subunit: 119987420, 120016546.
3) (2R,3S)-3-Isopropylmalate => 4-Methyl-2-oxopentanoate. (2R,3S)-3-Isopropylmalate + NAD+ <=> (2S)-2-Isopropyl-3-oxosuccinate + NADH + H+ (R04426, EC 1.1.1.85). Catalysed by 3-isopropylmalate dehydrogenase: 120006849. Then: 4-Methyl-2-oxopentanoate + CO2 <=> (2S)-2-Isopropyl-3-oxosuccinate (R01652). Non-enzymatic.

Isoleucine biosynthesis, pyruvate => 2-oxobutanoate (module M00535, partly present)
1) Pyruvate => (R)-2-Methylmalate. Reaction R07399. No gene is listed for this step.
2) (R)-2-Methylmalate => 2-Methylmaleate. (R)-2-Methylmalate <=> 2-Methylmaleate + H2O (R03896, EC 4.2.1.35). Catalysed by 3-isopropylmalate/(R)-2-methylmalate dehydratase large subunit: 119997076, 120015762; 3-isopropylmalate/(R)-2-methylmalate dehydratase small subunit: 119987420, 120016546.
3) 2-Methylmaleate => D-erythro-3-Methylmalate. 2-Methylmaleate + H2O <=> D-erythro-3-Methylmalate (R03898, EC 4.2.1.35). Catalysed by 3-isopropylmalate/(R)-2-methylmalate dehydratase large subunit: 119997076, 120015762; 3-isopropylmalate/(R)-2-methylmalate dehydratase small subunit: 119987420, 120016546.
4) D-erythro-3-Methylmalate => 2-Oxobutanoate. 2-Oxobutanoate + CO2 + NADH + H+ <=> D-erythro-3-Methylmalate + NAD+ (R00994, EC 1.1.1.85). Catalysed by 3-isopropylmalate dehydrogenase: 120006849.

Further reactions
* L-Aspartate => 4-Phospho-L-aspartate. ATP + L-Aspartate <=> ADP + 4-Phospho-L-aspartate (R00480, EC 2.7.2.4). Catalysed by aspartate kinase: 119980041, 119997638.
* 4-Phospho-L-aspartate => L-Aspartate 4-semialdehyde. L-Aspartate 4-semialdehyde + Orthophosphate + NADP+ <=> 4-Phospho-L-aspartate + NADPH + H+ (R02291, EC 1.2.1.11). Catalysed by aspartate-semialdehyde dehydrogenase: 119994216.
* 2-Oxoglutarate <=> L-Glutamate. L-Alanine + 2-Oxoglutarate <=> Pyruvate + L-Glutamate (R00258, EC 2.6.1.2). Catalysed by alanine transaminase: 119982830, 120001684, 120004114, 120006892; glutamate--glyoxylate aminotransferase: 119999892.
* Links 2-Oxoglutarate + L-Phenylalanine and L-Glutamate + Phenylpyruvate. L-Phenylalanine + 2-Oxoglutarate <=> Phenylpyruvate + L-Glutamate (R00694, EC 2.6.1.1). Catalysed by aspartate aminotransferase, chloroplastic: 119993178, 119997355; aspartate aminotransferase, cytoplasmic: 119992582, 119992813, 119996230, 120005743; aspartate aminotransferase, mitochondrial: 119981724, 120012778.
* Links 2-Oxoglutarate + L-Tyrosine and L-Glutamate + 3-(4-Hydroxyphenyl)pyruvate. L-Tyrosine + 2-Oxoglutarate <=> 3-(4-Hydroxyphenyl)pyruvate + L-Glutamate (R00734, EC 2.6.1.1). Catalysed by aspartate aminotransferase, chloroplastic: 119993178, 119997355; aspartate aminotransferase, cytoplasmic: 119992582, 119992813, 119996230, 120005743; aspartate aminotransferase, mitochondrial: 119981724, 120012778.
* 2-Oxoglutarate => Succinyl-CoA. 2-Oxoglutarate + CoA + NAD+ <=> Succinyl-CoA + CO2 + NADH + H+ (R08549, EC 1.2.1.105). Catalysed by dihydrolipoyl dehydrogenase: 120012986, 120013589, 120014412, 120014718; 2-oxoglutarate dehydrogenase E2 component (dihydrolipoamide succinyltransferase): 119992196, 120000541, 120007825.
* 2-Oxoadipate => Glutaryl-CoA. 2-Oxoadipate + CoA + NAD+ <=> Glutaryl-CoA + CO2 + NADH + H+ (R01933, EC 1.2.1.-). Catalysed by dihydrolipoyl dehydrogenase: 120012986, 120013589, 120014412, 120014718; 2-oxoglutarate dehydrogenase E2 component (dihydrolipoamide succinyltransferase): 119992196, 120000541, 120007825.
* Pyruvate => Acetyl-CoA. Pyruvate + CoA + NAD+ <=> Acetyl-CoA + CO2 + NADH + H+ (R00209, EC 1.2.1.104). Catalysed by pyruvate dehydrogenase E1 component subunit alpha: 119982167, 119983836, 119991878, 120000092, 120004521; pyruvate dehydrogenase E1 component subunit beta: 119991641, 120001092, 120007698, 120013872, 120015063; dihydrolipoyl dehydrogenase: 120012986, 120013589, 120014412, 120014718; pyruvate dehydrogenase E2 component (dihydrolipoyllysine-residue acetyltransferase): 119980117, 119991965, 119991978, 119996465, 120002902, 120003108, 120006429.
* 3-Methyl-2-oxobutanoic acid => 2-Methylpropanoyl-CoA. 3-Methyl-2-oxobutanoic acid + CoA + NAD+ <=> 2-Methylpropanoyl-CoA + CO2 + NADH + H+ (R01210, EC 1.2.1.25). Catalysed by 2-oxoisovalerate dehydrogenase E1 component subunit alpha: 120016407; 2-oxoisovalerate dehydrogenase E1 component subunit beta: 119980072; dihydrolipoyl dehydrogenase: 120012986, 120013589, 120014412, 120014718; 2-oxoisovalerate dehydrogenase E2 component (dihydrolipoyl transacylase): 120015103, 120016649.
* 2-Oxobutanoate <=> (S)-2-Aminobutanoate. (S)-2-Aminobutanoate + 2-Oxoglutarate <=> 2-Oxobutanoate + L-Glutamate (R10991, EC 2.6.1.42). Catalysed by branched-chain amino acid aminotransferase: 119987172, 119998666, 120008930, 120009023, 120011535, 120011537, 120011724.
* 2-Oxobutanoate <=> (S)-2-Aminobutanoate. L-Alanine + 2-Oxobutanoate <=> Pyruvate + (S)-2-Aminobutanoate (R10992, EC 2.6.1.44). Catalysed by alanine-glyoxylate transaminase / (R)-3-amino-2-methylpropionate-pyruvate transaminase: 119986541, 119990079, 120013516.
* (S)-3-Methyl-2-oxopentanoic acid => (S)-2-Methylbutanoyl-CoA. (S)-3-Methyl-2-oxopentanoic acid + CoA + NAD+ <=> (S)-2-Methylbutanoyl-CoA + CO2 + NADH + H+ (R03171, EC 1.2.1.25). Catalysed by 2-oxoisovalerate dehydrogenase E1 component subunit alpha: 120016407; 2-oxoisovalerate dehydrogenase E1 component subunit beta: 119980072; dihydrolipoyl dehydrogenase: 120012986, 120013589, 120014412, 120014718; 2-oxoisovalerate dehydrogenase E2 component (dihydrolipoyl transacylase): 120015103, 120016649.
* Oxaloacetate <=> L-Aspartate. L-Aspartate + 2-Oxoglutarate <=> Oxaloacetate + L-Glutamate (R00355, EC 2.6.1.1). Catalysed by aspartate aminotransferase, chloroplastic: 119993178, 119997355; aspartate aminotransferase, cytoplasmic: 119992582, 119992813, 119996230, 120005743; aspartate aminotransferase, mitochondrial: 119981724, 120012778.
* alpha-Isopropylmalate => (2R,3S)-3-Isopropylmalate. (2R,3S)-3-Isopropylmalate <=> alpha-Isopropylmalate (R10170, EC 4.2.1.33). Catalysed by 3-isopropylmalate/(R)-2-methylmalate dehydratase large subunit: 119997076, 120015762; 3-isopropylmalate/(R)-2-methylmalate dehydratase small subunit: 119987420, 120016546.
* (2R,3S)-3-Isopropylmalate => 4-Methyl-2-oxopentanoate. (2R,3S)-3-Isopropylmalate + NAD+ <=> 4-Methyl-2-oxopentanoate + CO2 + NADH + H+ (R10052, EC 1.1.1.85). Catalysed by 3-isopropylmalate dehydrogenase: 120006849.
* 4-Methyl-2-oxopentanoate <=> L-Leucine. L-Leucine + 2-Oxoglutarate <=> 4-Methyl-2-oxopentanoate + L-Glutamate (R01090, EC 2.6.1.42). Catalysed by branched-chain amino acid aminotransferase: 119987172, 119998666, 120008930, 120009023, 120011535, 120011537, 120011724.
* 4-Methyl-2-oxopentanoate => 3-Methylbutanoyl-CoA. 4-Methyl-2-oxopentanoate + CoA + NAD+ <=> 3-Methylbutanoyl-CoA + CO2 + NADH + H+ (R01651, EC 1.2.1.25). Catalysed by 2-oxoisovalerate dehydrogenase E1 component subunit alpha: 120016407; 2-oxoisovalerate dehydrogenase E1 component subunit beta: 119980072; dihydrolipoyl dehydrogenase: 120012986, 120013589, 120014412, 120014718; 2-oxoisovalerate dehydrogenase E2 component (dihydrolipoyl transacylase): 120015103, 120016649.
* L-Alanine <=> Pyruvate. L-Alanine + Glyoxylate <=> Pyruvate + Glycine (R00369, EC 2.6.1.44). Catalysed by alanine-glyoxylate transaminase / (R)-3-amino-2-methylpropionate-pyruvate transaminase: 119986541, 119990079, 120013516; alanine-glyoxylate transaminase / serine-glyoxylate transaminase / serine-pyruvate transaminase: 119990708, 120002008; glutamate--glyoxylate aminotransferase: 119999892.
* Indolylmethylthiohydroximate => Indolylmethyl-desulfoglucosinolate. Indolylmethylthiohydroximate + UDP-glucose <=> Indolylmethyl-desulfoglucosinolate + UDP (R08164, EC 2.4.1.195). Catalysed by N-hydroxythioamide S-beta-glucosyltransferase: 119986735.
* 2-(2'-Methylthio)ethylmalic acid <=> 3-(2'-Methylthio)ethylmalic acid (R08620, EC 4.2.1.170). Catalysed by 3-isopropylmalate/(R)-2-methylmalate dehydratase large subunit: 119997076, 120015762.
* Links 2-Oxo-5-methylthiopentanoic acid and Homomethionine. 2-Oxo-5-methylthiopentanoic acid + L-Amino acid <=> Homomethionine + 2-Oxo acid (R08622, EC 2.6.1.-). Catalysed by branched-chain amino acid aminotransferase: 119987172, 119998666, 120008930, 120009023, 120011535, 120011537, 120011724.
* 4-Methylthiobutylthiohydroximate => 3-Methylthiopropyl-desulfoglucosinolate. 4-Methylthiobutylthiohydroximate + UDP-glucose <=> 3-Methylthiopropyl-desulfoglucosinolate + UDP (R08668, EC 2.4.1.195). Catalysed by N-hydroxythioamide S-beta-glucosyltransferase: 119986735.
* 2-(3'-Methylthio)propylmalic acid <=> 3-(3'-Methylthio)propylmalic acid (R08624, EC 4.2.1.170). Catalysed by 3-isopropylmalate/(R)-2-methylmalate dehydratase large subunit: 119997076, 120015762.
* Links 2-Oxo-6-methylthiohexanoic acid and Dihomomethionine. 2-Oxo-6-methylthiohexanoic acid + L-Amino acid <=> Dihomomethionine + 2-Oxo acid (R08626, EC 2.6.1.-). Catalysed by branched-chain amino acid aminotransferase: 119987172, 119998666, 120008930, 120009023, 120011535, 120011537, 120011724.
* 2-(4'-Methylthio)butylmalic acid <=> 3-(4'-Methylthio)butylmalic acid (R08628, EC 4.2.1.170). Catalysed by 3-isopropylmalate/(R)-2-methylmalate dehydratase large subunit: 119997076, 120015762.
* 2-(5'-Methylthio)pentylmalic acid <=> 3-(5'-Methylthio)pentylmalic acid (R08634, EC 4.2.1.170). Catalysed by 3-isopropylmalate/(R)-2-methylmalate dehydratase large subunit: 119997076, 120015762.
* 2-(6'-Methylthio)hexylmalic acid <=> 3-(6'-Methylthio)hexylmalic acid (R08641, EC 4.2.1.170). Catalysed by 3-isopropylmalate/(R)-2-methylmalate dehydratase large subunit: 119997076, 120015762.
* 2-(7'-Methylthio)heptylmalic acid <=> 3-(7'-Methylthio)heptylmalic acid (R08645, EC 4.2.1.170). Catalysed by 3-isopropylmalate/(R)-2-methylmalate dehydratase large subunit: 119997076, 120015762.
* Phenylacetothiohydroximate => Benzyl-desulfoglucosinolate. UDP-glucose + Phenylacetothiohydroximate <=> UDP + Desulfoglucotropeolin (R03213, EC 2.4.1.195). Catalysed by N-hydroxythioamide S-beta-glucosyltransferase: 119986735.

Modules complete in this genome
* Valine/isoleucine biosynthesis, pyruvate => valine / 2-oxobutanoate => isoleucine (M00019)
* Ornithine biosynthesis, glutamate => ornithine (M00028)
* Citrate cycle, first carbon oxidation, oxaloacetate => 2-oxoglutarate (M00010)
* Citrate cycle, second carbon oxidation, 2-oxoglutarate => oxaloacetate (M00011)
* Leucine biosynthesis, 2-oxoisovalerate => 2-oxoisocaproate (M00432)
* Pyruvate oxidation, pyruvate => acetyl-CoA (M00307)
